AGORA2 Enterococcus faecalis 7330082 2: genome-scale metabolic model of Enterococcus faecalis 7330082 2 (version 2.01)
AGORA2 reconstructs the metabolism of human-associated microbes: drafts from KBase/ModelSEED refined with the DEMETER pipeline (Heinken et al. 2023, PMID 36658342).

The model has 1235 reactions, 1070 metabolites and 787 genes. Metabolites by compartment: cytosol 905, extracellular space 165.

Subsystems (reactions, genes):
- Exchange/demand reaction: 180, 117
- Transport, extracellular: 177, 186
- Glycerophospholipid metabolism: 155, 22
- Fatty acid synthesis: 109, 6
- Nucleotide interconversion: 65, 34
- Cell wall biosynthesis: 64, 27
- Glycolysis/gluconeogenesis: 30, 37
- Ubiquinone and other terpenoid-quinone biosynthesis: 24, 10
- Folate metabolism: 22, 15
- Pyrimidine synthesis: 22, 16
- Pentose phosphate pathway: 22, 18
- Peptide metabolism: 18, 2
- Pyruvate metabolism: 17, 22
- Valine, leucine, and isoleucine metabolism: 16, 8
- Arginine and proline metabolism: 15, 18
- Methionine and cysteine metabolism: 12, 18
- Glycine, serine, alanine, and threonine metabolism: 12, 11
- Terpenoid backbone biosynthesis: 12, 5
- Purine catabolism: 11, 11
- Vitamin B12 metabolism: 11, 1
- Aminosugar metabolism: 11, 14
- Purine synthesis: 11, 13
- Reactions with no subsystem: 11, 10
- Phenylalanine metabolism: 11, 13
- Pyrimidine catabolism: 11, 11
- Fructose and mannose metabolism: 11, 9
- Galactose metabolism: 10, 17
- Starch and sucrose metabolism: 10, 10
- NAD metabolism: 10, 8
- Inositol phosphate metabolism: 9, 6
- CoA synthesis: 9, 9
- Thiamine metabolism: 9, 10
- Lysine metabolism: 7, 6
- Pentose and glucuronate interconversions: 7, 8
- Glutamate metabolism: 7, 8
- Heme synthesis: 7, 2
- Alanine and aspartate metabolism: 6, 7
- Drug metabolism: 6, 7
- Tyrosine metabolism: 5, 6
- Squalene and cholesterol synthesis: 5, 5
- Vitamin B6 metabolism: 4, 6
- Propanoate metabolism: 4, 4
- Nucleotide salvage pathway: 4, 4
- Glutathione metabolism: 4, 4
- Citric acid cycle: 4, 6
- Cholesterol metabolism: 4, 5
- Vitamin B2 metabolism: 4, 4
- Urea cycle: 4, 2
- Fatty acid oxidation: 3, 5
- Butanoate metabolism: 3, 2
- Plant polysaccharide degradation: 3, 0
- Glyoxylate and dicarboxylate metabolism: 3, 2
- ROS detoxification: 3, 3
- Nucleotide sugar metabolism: 2, 2
- tRNA Charging: 2, 1
- Selenoamino acid metabolism: 2, 2
- Unassigned: 2, 5
- Benzoate degradation: 1, 1
- Aminobenzoate degradation: 1, 1
- Ascorbate and aldarate metabolism: 1, 1
- Biotin metabolism: 1, 3
- Heparan sulfate degradation: 1, 1
- Tetrahydrobiopterin metabolism: 1, 1
- Miscellaneous: 1, 0
- Biosynthesis of siderophore group nonribosomal peptides: 1, 1
- Oxidative phosphorylation: 1, 1
- Lipoate metabolism: 1, 2
- Lipopolysaccharide biosynthesis: 1, 1
- Others: 1, 1
- Sulfur metabolism: 1, 2